A KEGG organism pathway
Organism: Dichomitus squalens (Eukaryotes > Fungi > Basidiomycetes > Agaricomycetes) (part 2 of 3)
Genes are placed on KEGG's reference pathway by orthology. The organism may not use every step.

[Further reactions]
* 3-Oxo-OPC4-CoA <=> (+)-7-Isojasmonic acid CoA. (+)-7-Isojasmonic acid CoA + Acetyl-CoA <=> CoA + 3-Oxo-OPC4-CoA (R07899, EC 2.3.1.16). Catalysed by acetyl-CoA acyltransferase 1: DICSQDRAFT_130920, DICSQDRAFT_164728, DICSQDRAFT_87776.
* L-Phenylalanine <=> trans-Cinnamate. L-Phenylalanine <=> trans-Cinnamate + Ammonia (R00697, EC 4.3.1.24). Catalysed by phenylalanine ammonia-lyase: DICSQDRAFT_52356, DICSQDRAFT_92085.
* 4-Coumarate <=> p-Coumaroyl-CoA. ATP + 4-Coumarate + CoA <=> AMP + Diphosphate + p-Coumaroyl-CoA (R01616, EC 6.2.1.12). Catalysed by 4-coumarate--CoA ligase: DICSQDRAFT_105354, DICSQDRAFT_136232, DICSQDRAFT_85737.
* L-Glutamate <=> L-Glutamyl-tRNA(Glu). tRNA(Glu) + L-Glutamate + ATP <=> L-Glutamyl-tRNA(Glu) + Diphosphate + AMP (R05578, EC 6.1.1.17). Catalysed by glutamyl-tRNA synthetase: DICSQDRAFT_78491.
* GTP <=> 2,5-Diamino-6-(5-phospho-D-ribosylamino)pyrimidin-4(3H)-one. GTP + 4 H2O <=> Formate + 2,5-Diamino-6-(5-phospho-D-ribosylamino)pyrimidin-4(3H)-one + 2 Orthophosphate (R00425, EC 3.5.4.25). Catalysed by GTP cyclohydrolase II: DICSQDRAFT_154777.
* 5-Amino-6-(1-D-ribitylamino)uracil + L-3,4-Dihydroxybutan-2-one 4-phosphate <=> 6,7-Dimethyl-8-(D-ribityl)lumazine. 5-Amino-6-(1-D-ribitylamino)uracil + L-3,4-Dihydroxybutan-2-one 4-phosphate <=> 6,7-Dimethyl-8-(D-ribityl)lumazine + 2 H2O + Orthophosphate (R04457, EC 2.5.1.78). Catalysed by 6,7-dimethyl-8-ribityllumazine synthase: DICSQDRAFT_165862.
* 6,7-Dimethyl-8-(D-ribityl)lumazine <=> Riboflavin. 2 6,7-Dimethyl-8-(D-ribityl)lumazine <=> Riboflavin + 5-Amino-6-(1-D-ribitylamino)uracil (R00066, EC 2.5.1.9). Catalysed by riboflavin synthase: DICSQDRAFT_151577.
* Riboflavin <=> FMN. ATP + Riboflavin <=> ADP + FMN (R00549, EC 2.7.1.26). Catalysed by riboflavin kinase: DICSQDRAFT_179603.
* FMN <=> FAD. ATP + FMN <=> Diphosphate + FAD (R00161, EC 2.7.7.2). Catalysed by FAD synthetase: DICSQDRAFT_35378.
* 4-Hydroxybenzoate + all-trans-Polyprenyl diphosphate <=> 4-Hydroxy-3-polyprenylbenzoate. all-trans-Polyprenyl diphosphate + 4-Hydroxybenzoate <=> 4-Hydroxy-3-polyprenylbenzoate + Diphosphate (R05000, EC 2.5.1.39). Catalysed by 4-hydroxybenzoate polyprenyltransferase: DICSQDRAFT_112919, DICSQDRAFT_149527, DICSQDRAFT_81420.
* 2-Methoxy-6-all-trans-polyprenyl-1,4-benzoquinol <=> 5-Methoxy-2-methyl-3-(all-trans-polyprenyl)benzene-1,4-diol. S-Adenosyl-L-methionine + 2-Methoxy-6-all-trans-polyprenyl-1,4-benzoquinol <=> S-Adenosyl-L-homocysteine + 5-Methoxy-2-methyl-3-(all-trans-polyprenyl)benzene-1,4-diol (R09737, EC 2.1.1.201). Catalysed by 2-methoxy-6-polyprenyl-1,4-benzoquinol methylase: DICSQDRAFT_92704.
* 5-Methoxy-2-methyl-3-(all-trans-polyprenyl)benzene-1,4-diol <=> 3-Demethylubiquinol. 5-Methoxy-2-methyl-3-(all-trans-polyprenyl)benzene-1,4-diol + Reduced acceptor + Oxygen <=> 3-Demethylubiquinol + Acceptor + H2O (R12067, EC 1.14.99.60). Catalysed by 3-demethoxyubiquinol 3-hydroxylase: DICSQDRAFT_84351.
* D-Fructose 6-phosphate <=> D-Mannose 6-phosphate. D-Mannose 6-phosphate <=> D-Fructose 6-phosphate (R00772, EC 5.3.1.8). Catalysed by mannose-6-phosphate isomerase: DICSQDRAFT_52192, DICSQDRAFT_54336.
* D-Mannose 6-phosphate <=> D-Mannose 1-phosphate (R01818, EC 5.4.2.8). Catalysed by phosphomannomutase: DICSQDRAFT_133831.
* D-Mannose 1-phosphate <=> GDP-mannose. GTP + D-Mannose 1-phosphate <=> Diphosphate + GDP-mannose (R00885, EC 2.7.7.13). Catalysed by mannose-1-phosphate guanylyltransferase: DICSQDRAFT_177706.
* L-Methionine <=> S-Adenosyl-L-methionine. Orthophosphate + Diphosphate + S-Adenosyl-L-methionine <=> ATP + L-Methionine + H2O (R00177, EC 2.5.1.6). Catalysed by S-adenosylmethionine synthetase: DICSQDRAFT_78556, DICSQDRAFT_94534.
* L-Tryptophan <=> Tryptamine. L-Tryptophan <=> Tryptamine + CO2 (R00685, EC 4.1.1.105, 4.1.1.28). Catalysed by aromatic-L-amino-acid/L-tryptophan decarboxylase: DICSQDRAFT_155009.
* Amylose <=> Starch (R02110, EC 2.4.1.18). Catalysed by 1,4-alpha-glucan branching enzyme: DICSQDRAFT_163829.
* Phenylpyruvate <=> L-Phenylalanine. L-Phenylalanine + 2-Oxoglutarate <=> Phenylpyruvate + L-Glutamate (R00694, EC 2.6.1.1, 2.6.1.5, 2.6.1.57, 2.6.1.9). Catalysed by histidinol-phosphate aminotransferase: DICSQDRAFT_101490; aromatic amino acid aminotransferase I / 2-aminoadipate transaminase: DICSQDRAFT_135879, DICSQDRAFT_181832; aspartate aminotransferase, cytoplasmic: DICSQDRAFT_177399; aspartate aminotransferase, mitochondrial: DICSQDRAFT_47211.
* O-Acetyl-L-serine + Hydrogen sulfide <=> L-Cysteine. O-Acetyl-L-serine + Hydrogen sulfide <=> L-Cysteine + Acetate (R00897, EC 2.5.1.47). Catalysed by cysteine synthase: DICSQDRAFT_143722, DICSQDRAFT_79746; O-acetylhomoserine/O-acetylserine sulfhydrylase: DICSQDRAFT_147611, DICSQDRAFT_170701, DICSQDRAFT_87317.
* Anhydromevalonyl-CoA + N5-Hydroxy-L-ornithine => N5-Anhydromevalonyl-N5-hydroxy-L-ornithine. N5-Hydroxy-L-ornithine + Anhydromevalonyl-CoA <=> N5-Anhydromevalonyl-N5-hydroxy-L-ornithine + CoA (R13753, EC 2.3.1.-). Catalysed by N5-hydroxy-L-ornithine N5-transacylase: DICSQDRAFT_25439.
* L-Histidine => Hercynine. L-Histidine + 3 S-Adenosyl-L-methionine + H+ <=> Hercynine + 3 S-Adenosyl-L-homocysteine (R01169, EC 2.1.1.44). Catalysed by L-histidine Nalpha-methyltransferase / hercynylcysteine S-oxide synthase: DICSQDRAFT_55495.
* N5-Acetyl-N5-hydroxy-L-ornithine => Ferricrocin. 3 N5-Acetyl-N5-hydroxy-L-ornithine + 2 Glycine + L-Serine <=> Ferricrocin (R13750). Catalysed by ferricrocin synthase: DICSQDRAFT_132068.
* trans,trans-Farnesyl diphosphate <=> ditrans,polycis-Polyprenyl diphosphate. trans,trans-Farnesyl diphosphate + n Isopentenyl diphosphate <=> ditrans,polycis-Polyprenyl diphosphate + n Diphosphate (R05556, EC 2.5.1.87). Catalysed by ditrans,polycis-polyprenyl diphosphate synthase: DICSQDRAFT_49074; dehydrodolichyl diphosphate syntase complex subunit NUS1: DICSQDRAFT_75790.
* trans,trans-Farnesyl diphosphate <=> (+)-Germacrene A. trans,trans-Farnesyl diphosphate <=> (+)-Germacrene A + Diphosphate (R07649, EC 4.2.3.23). Catalysed by alpha-muurolene/germacrene-A/gamma-muurolene/(+)-delta-cadinol synthase: DICSQDRAFT_124305.
* trans,trans-Farnesyl diphosphate <=> all-trans-Hexaprenyl diphosphate. trans,trans-Farnesyl diphosphate + 3 Isopentenyl diphosphate <=> all-trans-Hexaprenyl diphosphate + 3 Diphosphate (R09245, EC 2.5.1.83). Catalysed by hexaprenyl diphosphate synthase: DICSQDRAFT_173926, DICSQDRAFT_176811.
* trans,trans-Farnesyl diphosphate <=> S-Farnesyl protein. trans,trans-Farnesyl diphosphate + Protein-cysteine <=> S-Farnesyl protein + Diphosphate (R09844, EC 2.5.1.58). Catalysed by protein farnesyltransferase subunit beta: DICSQDRAFT_85477; protein farnesyltransferase/geranylgeranyltransferase type-1 subunit alpha: DICSQDRAFT_88928.
* S-Farnesyl protein <=> Protein C-terminal S-farnesyl-L-cysteine. S-Farnesyl protein + H2O <=> Protein C-terminal S-farnesyl-L-cysteine + Peptide (R09845, EC 3.4.24.84). Catalysed by STE24 endopeptidase: DICSQDRAFT_180370; intramembrane prenyl-peptidase: DICSQDRAFT_112441.
* Protein C-terminal S-farnesyl-L-cysteine <=> Protein C-terminal S-farnesyl-L-cysteine methyl ester. S-Adenosyl-L-methionine + Protein C-terminal S-farnesyl-L-cysteine <=> S-Adenosyl-L-homocysteine + Protein C-terminal S-farnesyl-L-cysteine methyl ester (R04496, EC 2.1.1.100). Catalysed by protein-S-isoprenylcysteine O-methyltransferase: DICSQDRAFT_147256.
* Farnesylcysteine <=> 2-trans,6-trans-Farnesal. Farnesylcysteine + Oxygen + H2O <=> 2-trans,6-trans-Farnesal + L-Cysteine + Hydrogen peroxide (R09562, EC 1.8.3.5, 1.8.3.6). Catalysed by prenylcysteine oxidase / farnesylcysteine lyase: DICSQDRAFT_155080.
* Lanosterol <=> 4,4-Dimethyl-5alpha-cholesta-8,14,24-trien-3beta-ol. Lanosterol + 6 Reduced ferredoxin + 6 H+ + 3 Oxygen <=> 4,4-Dimethyl-5alpha-cholesta-8,14,24-trien-3beta-ol + Formate + 6 Oxidized ferredoxin + 4 H2O (R12323, EC 1.14.15.36). Catalysed by sterol 14alpha-demethylase: DICSQDRAFT_124779, DICSQDRAFT_147974.
* Acetyl-CoA + Oxaloacetate <=> Citrate. ATP + Citrate + CoA <=> ADP + Orthophosphate + Acetyl-CoA + Oxaloacetate (R00352, EC 2.3.3.8). Catalysed by ATP citrate (pro-S)-lyase: DICSQDRAFT_138908.
* Acetyl-CoA <=> Malonyl-CoA. ATP + Acetyl-CoA + HCO3- <=> ADP + Orthophosphate + Malonyl-CoA (R00742, EC 6.4.1.2). Catalysed by acetyl-CoA carboxylase / biotin carboxylase 1: DICSQDRAFT_80920.
* Acetaldehyde <=> Acetate. Acetaldehyde + NAD+ + H2O <=> Acetate + NADH + H+ (R00710, EC 1.2.1.3). Catalysed by aldehyde dehydrogenase (NAD+): DICSQDRAFT_103505, DICSQDRAFT_138758, DICSQDRAFT_158024; aldehyde dehydrogenase family 7 member A1: DICSQDRAFT_71439, DICSQDRAFT_71492.
* Acetate <=> Acetyl-CoA. ATP + Acetate + CoA <=> AMP + Diphosphate + Acetyl-CoA (R00235, EC 6.2.1.1). Catalysed by acetyl-CoA synthetase: DICSQDRAFT_138153.
* Propanoyl-CoA + Acetyl-CoA <=> 2-Methylacetoacetyl-CoA. Propanoyl-CoA + Acetyl-CoA <=> CoA + 2-Methylacetoacetyl-CoA (R00927, EC 2.3.1.16). Catalysed by acetyl-CoA acyltransferase 1: DICSQDRAFT_130920, DICSQDRAFT_164728, DICSQDRAFT_87776.
* cis-beta-D-Glucosyl-2-hydroxycinnamate <=> cis-2-Hydroxycinnamate. cis-beta-D-Glucosyl-2-hydroxycinnamate + H2O <=> cis-2-Hydroxycinnamate + D-Glucose (R04998, EC 3.2.1.21). Catalysed by beta-glucosidase: DICSQDRAFT_64087; beta-glucosidase: DICSQDRAFT_149400, DICSQDRAFT_151017, DICSQDRAFT_155963, DICSQDRAFT_176390, DICSQDRAFT_179877, DICSQDRAFT_201362.
* trans-Cinnamate <=> Cinnamoyl-CoA. ATP + trans-Cinnamate + CoA <=> AMP + Diphosphate + Cinnamoyl-CoA (R02255, EC 6.2.1.12). Catalysed by 4-coumarate--CoA ligase: DICSQDRAFT_105354, DICSQDRAFT_136232, DICSQDRAFT_85737.
* Malonyl-CoA <=> Dodecanoyl-[acyl-carrier protein]. Malonyl-CoA + Acetyl-CoA <=> Dodecanoyl-[acyl-carrier protein] (R11671). Catalysed by 3-oxoacyl-[acyl-carrier protein] reductase: DICSQDRAFT_157069, DICSQDRAFT_175061, DICSQDRAFT_67921, DICSQDRAFT_90761.
* 4-Hydroxybenzoate + all-trans-Nonaprenyl diphosphate <=> 3-Nonaprenyl-4-hydroxybenzoate. all-trans-Nonaprenyl diphosphate + 4-Hydroxybenzoate <=> Diphosphate + 3-Nonaprenyl-4-hydroxybenzoate (R07273, EC 2.5.1.39). Catalysed by 4-hydroxybenzoate polyprenyltransferase: DICSQDRAFT_112919, DICSQDRAFT_149527, DICSQDRAFT_81420.
* L-Aspartate <=> Oxaloacetate. L-Aspartate + 2-Oxoglutarate <=> Oxaloacetate + L-Glutamate (R00355, EC 2.6.1.1). Catalysed by aspartate aminotransferase, cytoplasmic: DICSQDRAFT_177399; aspartate aminotransferase, mitochondrial: DICSQDRAFT_47211.
* Oxaloacetate <=> Phosphoenolpyruvate. ATP + Oxaloacetate <=> ADP + Phosphoenolpyruvate + CO2 (R00341, EC 4.1.1.49). Catalysed by phosphoenolpyruvate carboxykinase (ATP): DICSQDRAFT_67488.
* Pyruvate <=> Phosphoenolpyruvate. ATP + Pyruvate <=> ADP + Phosphoenolpyruvate (R00200, EC 2.7.1.40). Catalysed by pyruvate kinase: DICSQDRAFT_151427.
* Pyruvate <=> Acetyl-CoA. Pyruvate + CoA + NAD+ <=> Acetyl-CoA + CO2 + NADH + H+ (R00209, EC 1.2.1.104). Catalysed by pyruvate dehydrogenase E1 component subunit alpha: DICSQDRAFT_177545; pyruvate dehydrogenase E1 component subunit beta: DICSQDRAFT_61086; dihydrolipoyl dehydrogenase: DICSQDRAFT_137692; pyruvate dehydrogenase E2 component (dihydrolipoyllysine-residue acetyltransferase): DICSQDRAFT_95991.
* Caffeate <=> Caffeoyl-CoA. ATP + Caffeate + CoA <=> AMP + Diphosphate + Caffeoyl-CoA (R01943, EC 6.2.1.12). Catalysed by 4-coumarate--CoA ligase: DICSQDRAFT_105354, DICSQDRAFT_136232, DICSQDRAFT_85737.
* Ferulate <=> Feruloyl-CoA. ATP + Ferulate + CoA <=> AMP + Diphosphate + Feruloyl-CoA (R02194, EC 6.2.1.12). Catalysed by 4-coumarate--CoA ligase: DICSQDRAFT_105354, DICSQDRAFT_136232, DICSQDRAFT_85737.
* Sinapate <=> Sinapoyl-CoA. ATP + Sinapate + CoA <=> AMP + Diphosphate + Sinapoyl-CoA (R02221, EC 6.2.1.12). Catalysed by 4-coumarate--CoA ligase: DICSQDRAFT_105354, DICSQDRAFT_136232, DICSQDRAFT_85737.
* 5-Hydroxyferulic acid <=> 5-Hydroxyferuloyl-CoA. 5-Hydroxyferulic acid + CoA + ATP <=> 5-Hydroxyferuloyl-CoA + AMP + Diphosphate (R06583, EC 6.2.1.12). Catalysed by 4-coumarate--CoA ligase: DICSQDRAFT_105354, DICSQDRAFT_136232, DICSQDRAFT_85737.
* 3,4-Dihydroxy-L-phenylalanine <=> Dopamine. 3,4-Dihydroxy-L-phenylalanine <=> Dopamine + CO2 (R02080, EC 4.1.1.28). Catalysed by aromatic-L-amino-acid/L-tryptophan decarboxylase: DICSQDRAFT_155009.
* Dopamine <=> 3,4-Dihydroxyphenylacetaldehyde. Dopamine + H2O + Oxygen <=> 3,4-Dihydroxyphenylacetaldehyde + Ammonia + Hydrogen peroxide (R04300, EC 1.4.3.21). Catalysed by primary-amine oxidase: DICSQDRAFT_85414, DICSQDRAFT_93162.
* L-Tyrosine <=> 3,4-Dihydroxy-L-phenylalanine. L-Tyrosine + Oxygen <=> 3,4-Dihydroxy-L-phenylalanine + H2O (R00731, EC 1.14.18.1). Catalysed by tyrosinase: DICSQDRAFT_102354, DICSQDRAFT_166418, DICSQDRAFT_51081.
* L-Tyrosine <=> 3-(4-Hydroxyphenyl)pyruvate. L-Tyrosine + 2-Oxoglutarate <=> 3-(4-Hydroxyphenyl)pyruvate + L-Glutamate (R00734, EC 2.6.1.1, 2.6.1.5, 2.6.1.57, 2.6.1.9). Catalysed by histidinol-phosphate aminotransferase: DICSQDRAFT_101490; aromatic amino acid aminotransferase I / 2-aminoadipate transaminase: DICSQDRAFT_135879, DICSQDRAFT_181832; aspartate aminotransferase, cytoplasmic: DICSQDRAFT_177399; aspartate aminotransferase, mitochondrial: DICSQDRAFT_47211.
* L-Tyrosine <=> Tyramine. L-Tyrosine <=> Tyramine + CO2 (R00736, EC 4.1.1.28). Catalysed by aromatic-L-amino-acid/L-tryptophan decarboxylase: DICSQDRAFT_155009.
* Tyramine <=> Dopamine. Tyramine + Oxygen + NADH + H+ <=> Dopamine + NAD+ + H2O (R02383, EC 1.14.18.1). Catalysed by tyrosinase: DICSQDRAFT_102354, DICSQDRAFT_166418, DICSQDRAFT_51081.
* Geranylgeranyl diphosphate <=> all-trans-Hexaprenyl diphosphate. Geranylgeranyl diphosphate + 2 Isopentenyl diphosphate <=> all-trans-Hexaprenyl diphosphate + 2 Diphosphate (R09246, EC 2.5.1.82). Catalysed by hexaprenyl diphosphate synthase: DICSQDRAFT_173926, DICSQDRAFT_176811.
* Dimethylallyl diphosphate <=> tRNA containing 6-isopentenyladenosine. Dimethylallyl diphosphate + tRNA adenine <=> Diphosphate + tRNA containing 6-isopentenyladenosine (R01122, EC 2.5.1.75). Catalysed by tRNA dimethylallyltransferase: DICSQDRAFT_135452.
* Menaquinone <=> Menaquinol. Menaquinone + H+ + NADH <=> Menaquinol + NAD+ (R02964, EC 1.6.5.2). Catalysed by NAD(P)H dehydrogenase (quinone): DICSQDRAFT_150233.
* Phylloquinol <=> Phylloquinone. Phylloquinone + NADH + H+ <=> Phylloquinol + NAD+ (R03816, EC 1.6.5.2). Catalysed by NAD(P)H dehydrogenase (quinone): DICSQDRAFT_150233.
* L-Glutamate <=> 2-Oxoglutarate. 2 L-Glutamate + NAD+ <=> L-Glutamine + 2-Oxoglutarate + NADH + H+ (R00093, EC 1.4.1.14). Catalysed by glutamate synthase (NADH): DICSQDRAFT_177406.
* 2-Oxoglutarate <=> (R)-2-Hydroxybutane-1,2,4-tricarboxylate. Acetyl-CoA + H2O + 2-Oxoglutarate <=> (R)-2-Hydroxybutane-1,2,4-tricarboxylate + CoA (R00271, EC 2.3.3.14). Catalysed by homocitrate synthase: DICSQDRAFT_45747.
* (R)-2-Hydroxybutane-1,2,4-tricarboxylate <=> (Z)-But-1-ene-1,2,4-tricarboxylate. (R)-2-Hydroxybutane-1,2,4-tricarboxylate <=> (Z)-But-1-ene-1,2,4-tricarboxylate + H2O (R03444, EC 4.2.1.-). Catalysed by homoaconitase: DICSQDRAFT_75332.
* 2-Oxoglutarate <=> Succinyl-CoA. 2-Oxoglutarate + CoA + NAD+ <=> Succinyl-CoA + CO2 + NADH + H+ (R08549, EC 1.2.1.105). Catalysed by 2-oxoglutarate dehydrogenase E1 component: DICSQDRAFT_82471; dihydrolipoyl dehydrogenase: DICSQDRAFT_137692; 2-oxoglutarate dehydrogenase E2 component (dihydrolipoamide succinyltransferase): DICSQDRAFT_181779.
* L-Glutamate <=> L-Glutamyl 5-phosphate. ATP + L-Glutamate <=> ADP + L-Glutamyl 5-phosphate (R00239, EC 2.7.2.11). Catalysed by glutamate 5-kinase: DICSQDRAFT_154530.
* L-Glutamate <=> N-Acetyl-L-glutamate. Acetyl-CoA + L-Glutamate <=> CoA + N-Acetyl-L-glutamate (R00259, EC 2.3.1.1). Catalysed by amino-acid N-acetyltransferase: DICSQDRAFT_142646; glutamate N-acetyltransferase / amino-acid N-acetyltransferase: DICSQDRAFT_80922.
* Uroporphyrinogen I <=> Coproporphyrinogen I. Uroporphyrinogen I <=> Coproporphyrinogen I + 4 CO2 (R04972, EC 4.1.1.37). Catalysed by uroporphyrinogen decarboxylase: DICSQDRAFT_103470.
* Coproporphyrinogen III <=> Coproporphyrin III. Coproporphyrinogen III + 3 Oxygen <=> Coproporphyrin III + 3 Hydrogen peroxide (R04178, EC 1.3.3.15). Catalysed by protoporphyrinogen/coproporphyrinogen III oxidase: DICSQDRAFT_62727.
* Heme <=> Heme O. Heme + H2O + trans,trans-Farnesyl diphosphate <=> Heme O + Diphosphate (R07411, EC 2.5.1.141). Catalysed by heme o synthase: DICSQDRAFT_72742.
* Heme O <=> Heme A. Heme O + H2O + 2 Acceptor <=> Heme A + 2 Reduced acceptor (R07412, EC 1.17.99.9). Catalysed by heme a synthase: DICSQDRAFT_56393.
* Heme <=> Biliverdin. Heme + 6 Reduced ferredoxin + 3 Oxygen + 6 H+ <=> Biliverdin + Fe2+ + CO + 6 Oxidized ferredoxin + 3 H2O (R11579, EC 1.14.15.20). Catalysed by heme oxygenase (biliverdin-producing, ferredoxin): DICSQDRAFT_13703.
* 3-Phospho-D-glycerate <=> 3-Phospho-D-glyceroyl phosphate. ATP + 3-Phospho-D-glycerate <=> ADP + 3-Phospho-D-glyceroyl phosphate (R01512, EC 2.7.2.3). Catalysed by phosphoglycerate kinase: DICSQDRAFT_103895.
* 3-Phospho-D-glycerate <=> 3-Phosphonooxypyruvate. 3-Phospho-D-glycerate + NAD+ <=> 3-Phosphonooxypyruvate + NADH + H+ (R01513, EC 1.1.1.95). Catalysed by D-3-phosphoglycerate dehydrogenase / 2-oxoglutarate reductase: DICSQDRAFT_142361.
* L-Serine <=> Pyruvate. L-Serine <=> Pyruvate + Ammonia (R00220, EC 4.3.1.17, 4.3.1.19). Catalysed by threonine dehydratase: DICSQDRAFT_140218; L-serine/L-threonine ammonia-lyase: DICSQDRAFT_177142, DICSQDRAFT_77355.
* O-Phospho-L-serine <=> 3-Phosphonooxypyruvate. O-Phospho-L-serine + 2-Oxoglutarate <=> 3-Phosphonooxypyruvate + L-Glutamate (R04173, EC 2.6.1.52). Catalysed by phosphoserine aminotransferase: DICSQDRAFT_177314.
* L-Serine <=> L-Cysteine. L-Serine + Hydrogen sulfide <=> L-Cysteine + H2O (R00891, EC 4.2.1.22). Catalysed by cystathionine beta-synthase: DICSQDRAFT_160096.
* L-Serine <=> L-Cystathionine. L-Serine + L-Homocysteine <=> L-Cystathionine + H2O (R01290, EC 4.2.1.22). Catalysed by cystathionine beta-synthase: DICSQDRAFT_160096.
* L-Cystathionine <=> L-Cysteine. L-Cystathionine + H2O <=> L-Cysteine + Ammonia + 2-Oxobutanoate (R01001, EC 4.4.1.1). Catalysed by cystathionine gamma-lyase: DICSQDRAFT_93182.
* 2-Oxo-5-methylthiopentanoic acid <=> Homomethionine. 2-Oxo-5-methylthiopentanoic acid + L-Amino acid <=> Homomethionine + 2-Oxo acid (R08622, EC 2.6.1.-). Catalysed by branched-chain amino acid aminotransferase: DICSQDRAFT_130786.
* L-Homocysteine <=> L-Methionine. S-Methyl-L-methionine + L-Homocysteine <=> 2 L-Methionine (R11063, EC 2.1.1.10). Catalysed by homocysteine S-methyltransferase: DICSQDRAFT_98867.
* 2-Phospho-D-glycerate <=> Phosphoenolpyruvate. 2-Phospho-D-glycerate <=> Phosphoenolpyruvate + H2O (R00658, EC 4.2.1.11). Catalysed by enolase 1/2/3: DICSQDRAFT_96763.
* 2-Phospho-D-glycerate <=> 3-Phospho-D-glycerate (R01518, EC 5.4.2.11, 5.4.2.12). Catalysed by 2,3-bisphosphoglycerate-independent phosphoglycerate mutase: DICSQDRAFT_151721; 2,3-bisphosphoglycerate-dependent phosphoglycerate mutase: DICSQDRAFT_98036.
* Ammonia <=> L-Glutamine. L-Glutamine + H2O <=> L-Glutamate + Ammonia (R00256, EC 6.3.5.5). Catalysed by carbamoyl-phosphate synthase large subunit: DICSQDRAFT_183129; carbamoyl-phosphate synthase small subunit: DICSQDRAFT_166160; carbamoyl-phosphate synthase / aspartate carbamoyltransferase: DICSQDRAFT_87297.
* L-Proline <=> (S)-1-Pyrroline-5-carboxylate. L-Proline + NAD+ <=> (S)-1-Pyrroline-5-carboxylate + NADH + H+ (R01248, EC 1.5.1.2). Catalysed by pyrroline-5-carboxylate reductase: DICSQDRAFT_143279.
* L-Proline <=> (S)-1-Pyrroline-5-carboxylate. L-Proline + NADP+ <=> (S)-1-Pyrroline-5-carboxylate + NADPH + H+ (R01251, EC 1.5.1.2). Catalysed by pyrroline-5-carboxylate reductase: DICSQDRAFT_143279.
* L-Proline <=> (S)-1-Pyrroline-5-carboxylate. L-Proline + Quinone <=> (S)-1-Pyrroline-5-carboxylate + Hydroquinone (R01253, EC 1.5.5.2). Catalysed by proline dehydrogenase: DICSQDRAFT_109693, DICSQDRAFT_90184.
* ATP + Glycerol <=> ADP + sn-Glycerol 3-phosphate (R00847, EC 2.7.1.30). Catalysed by glycerol kinase: DICSQDRAFT_133710.
* Links sn-Glycerol 3-phosphate and Glycerol. sn-Glycerol 3-phosphate + H2O <=> Glycerol + Orthophosphate (R00841, EC 3.1.3.21). Catalysed by glycerol-1-phosphatase: DICSQDRAFT_56840.
* ATP + Glycerone <=> ADP + Glycerone phosphate (R01011, EC 2.7.1.29). Catalysed by triose/dihydroxyacetone kinase / FAD-AMP lyase (cyclizing): DICSQDRAFT_133811.
* ADP <=> ATP. ATP + H2O <=> ADP + Orthophosphate (R00086, EC 3.6.1.5). Catalysed by Golgi apyrase: DICSQDRAFT_78440.
* Links 1-Acylglycerol and Glycerol. 1-Acylglycerol + H2O <=> Glycerol + Fatty acid (R01351, EC 3.1.1.23). Catalysed by acylglycerol lipase: DICSQDRAFT_137316, DICSQDRAFT_62270.
* Links D-Glyceraldehyde and D-Glycerate. D-Glyceraldehyde + NAD+ + H2O <=> D-Glycerate + NADH + H+ (R01752, EC 1.2.1.3). Catalysed by aldehyde dehydrogenase (NAD+): DICSQDRAFT_103505, DICSQDRAFT_138758, DICSQDRAFT_158024; aldehyde dehydrogenase family 7 member A1: DICSQDRAFT_71439, DICSQDRAFT_71492.
* Links Glycerol and Glycerone. Glycerol + NADP+ <=> Glycerone + NADPH + H+ (R01039, EC 1.1.1.156). Catalysed by glycerol 2-dehydrogenase (NADP+): DICSQDRAFT_108874, DICSQDRAFT_139450, DICSQDRAFT_52118, DICSQDRAFT_94577.
* Links Triacylglycerol and 1,2-Diacyl-sn-glycerol. Triacylglycerol + H2O <=> 1,2-Diacyl-sn-glycerol + Fatty acid (R02250, EC 3.1.1.3). Catalysed by triacylglycerol lipase: DICSQDRAFT_136926, DICSQDRAFT_45770; lipase ATG15: DICSQDRAFT_100243, DICSQDRAFT_48664, DICSQDRAFT_93815.
* 1,2-Diacyl-sn-glycerol <=> Phosphatidate. Phosphatidate + H2O <=> 1,2-Diacyl-sn-glycerol + Orthophosphate (R02239, EC 3.1.3.4). Catalysed by phosphatidate phosphatase LPIN: DICSQDRAFT_58667; diacylglycerol diphosphate phosphatase / phosphatidate phosphatase: DICSQDRAFT_132095, DICSQDRAFT_92515.
* CDP-diacylglycerol <=> Phosphatidylserine. CDP-diacylglycerol + L-Serine <=> CMP + Phosphatidylserine (R01800, EC 2.7.8.8). Catalysed by CDP-diacylglycerol---serine O-phosphatidyltransferase: DICSQDRAFT_97614.
* Phosphatidylserine <=> Phosphatidylethanolamine. Phosphatidylserine <=> Phosphatidylethanolamine + CO2 (R02055, EC 4.1.1.65). Catalysed by phosphatidylserine decarboxylase: DICSQDRAFT_135520, DICSQDRAFT_139207, DICSQDRAFT_162777, DICSQDRAFT_168048, DICSQDRAFT_93902.
* Phosphatidylethanolamine <=> Phosphatidate. Phosphatidylethanolamine + H2O <=> Ethanolamine + Phosphatidate (R02051, EC 3.1.4.4). Catalysed by phospholipase D1/2: DICSQDRAFT_161260, DICSQDRAFT_92697.
* Phosphatidate <=> CDP-diacylglycerol. CTP + Phosphatidate <=> Diphosphate + CDP-diacylglycerol (R01799, EC 2.7.7.41). Catalysed by phosphatidate cytidylyltransferase: DICSQDRAFT_68892.
* Phosphatidylcholine <=> Phosphatidate. Phosphatidylcholine + H2O <=> Phosphatidate + Choline (R01310, EC 3.1.4.4). Catalysed by phospholipase D1/2: DICSQDRAFT_161260, DICSQDRAFT_92697.
* Phosphatidate <=> 1-Acyl-sn-glycerol 3-phosphate. Phosphatidate + CoA <=> 1-Acyl-sn-glycerol 3-phosphate + Acyl-CoA (R02241, EC 2.3.1.51). Catalysed by lysophosphatidate acyltransferase: DICSQDRAFT_126585; lysophospholipid acyltransferase: DICSQDRAFT_154114.
* Links 1,2-Diacyl-sn-glycerol and Triacylglycerol. Phospholipid + 1,2-Diacyl-sn-glycerol <=> Lysophospholipid + Triacylglycerol (R05333, EC 2.3.1.158). Catalysed by phospholipid:diacylglycerol acyltransferase: DICSQDRAFT_132754.
* 1,2-Diacyl-sn-glycerol <=> Phosphatidate. CTP + 1,2-Diacyl-sn-glycerol <=> CDP + Phosphatidate (R09944, EC 2.7.1.174). Catalysed by diacylglycerol kinase (CTP): DICSQDRAFT_89106.
* Phosphatidylcholine <=> (9Z,12Z,15Z)-Octadecatrienoic acid. Phosphatidylcholine + H2O <=> 1-Acyl-sn-glycero-3-phosphocholine + (9Z,12Z,15Z)-Octadecatrienoic acid (R07859, EC 3.1.1.4). Catalysed by cytosolic phospholipase A2: DICSQDRAFT_180598.
* Phosphatidylethanolamine <=> Phosphatidyl-N-methylethanolamine. S-Adenosyl-L-methionine + Phosphatidylethanolamine <=> S-Adenosyl-L-homocysteine + Phosphatidyl-N-methylethanolamine (R02056, EC 2.1.1.17). Catalysed by phosphatidylethanolamine/phosphatidyl-N-methylethanolamine N-methyltransferase: DICSQDRAFT_156632; phosphatidylethanolamine N-methyltransferase: DICSQDRAFT_88308.
* Phosphatidyl-N-methylethanolamine <=> Phosphatidyl-N-dimethylethanolamine. S-Adenosyl-L-methionine + Phosphatidyl-N-methylethanolamine <=> S-Adenosyl-L-homocysteine + Phosphatidyl-N-dimethylethanolamine (R03424, EC 2.1.1.71). Catalysed by phosphatidylethanolamine/phosphatidyl-N-methylethanolamine N-methyltransferase: DICSQDRAFT_156632.
* Phosphatidyl-N-dimethylethanolamine <=> Phosphatidylcholine. S-Adenosyl-L-methionine + Phosphatidyl-N-dimethylethanolamine <=> S-Adenosyl-L-homocysteine + Phosphatidylcholine (R01320, EC 2.1.1.71). Catalysed by phosphatidylethanolamine/phosphatidyl-N-methylethanolamine N-methyltransferase: DICSQDRAFT_156632.
* Phosphatidylethanolamine <=> 1,2-Diacyl-sn-glycerol. CDP-ethanolamine + 1,2-Diacyl-sn-glycerol <=> CMP + Phosphatidylethanolamine (R02057, EC 2.7.8.1). Catalysed by ethanolaminephosphotransferase: DICSQDRAFT_131616.
* Phosphatidylserine <=> Phosphatidylethanolamine. Phosphatidylethanolamine + L-Serine <=> Phosphatidylserine + Ethanolamine (R07376, EC 2.7.8.29). Catalysed by phosphatidylserine synthase 2: DICSQDRAFT_160494.
* ADP <=> ATP. ATP + NDP <=> ADP + Nucleoside triphosphate (R00331, EC 2.7.4.6). Catalysed by nucleoside-diphosphate kinase: DICSQDRAFT_131849.
* L-Ornithine <=> L-Glutamate 5-semialdehyde. L-Ornithine + 2-Oxoglutarate <=> L-Glutamate 5-semialdehyde + L-Glutamate (R00667, EC 2.6.1.13). Catalysed by ornithine--oxo-acid transaminase: DICSQDRAFT_88290.
* L-Glutamate 5-semialdehyde <=> L-Glutamyl 5-phosphate. L-Glutamate 5-semialdehyde + Orthophosphate + NADP+ <=> L-Glutamyl 5-phosphate + NADPH + H+ (R03313, EC 1.2.1.41). Catalysed by glutamate-5-semialdehyde dehydrogenase: DICSQDRAFT_133706.
* L-Ornithine <=> Putrescine. L-Ornithine <=> Putrescine + CO2 (R00670, EC 4.1.1.17). Catalysed by ornithine decarboxylase: DICSQDRAFT_65514.
* N-Methylputrescine <=> 1-Methylpyrrolinium. N-Methylputrescine + Oxygen + H+ <=> 1-Methylpyrrolinium + Hydrogen peroxide + Ammonia (R04027, EC 1.4.3.21). Catalysed by primary-amine oxidase: DICSQDRAFT_85414, DICSQDRAFT_93162.
* S-Adenosylmethioninamine + Putrescine <=> Spermidine. S-Adenosylmethioninamine + Putrescine <=> 5'-Methylthioadenosine + Spermidine (R01920, EC 2.5.1.16). Catalysed by spermidine synthase / saccharopine dehydrogenase (NADP+, L-glutamate-forming): DICSQDRAFT_85486.
* sn-Glycerol 3-phosphate <=> Glycerone phosphate. sn-Glycerol 3-phosphate + FAD <=> Glycerone phosphate + FADH2 (R00848, EC 1.1.5.3). Catalysed by glycerol-3-phosphate dehydrogenase: DICSQDRAFT_168177.
* sn-Glycerol 3-phosphate <=> 1-Acyl-sn-glycerol 3-phosphate. sn-Glycerol 3-phosphate + Acyl-CoA <=> 1-Acyl-sn-glycerol 3-phosphate + CoA (R00851, EC 2.3.1.15). Catalysed by glycerol-3-phosphate O-acyltransferase / dihydroxyacetone phosphate acyltransferase: DICSQDRAFT_131988, DICSQDRAFT_152485, DICSQDRAFT_51639, DICSQDRAFT_81941.
* D-Ribulose 5-phosphate <=> D-Xylulose 5-phosphate (R01529, EC 5.1.3.1). Catalysed by ribulose-phosphate 3-epimerase: DICSQDRAFT_123463.
* 4-Hydroxy-3-polyprenylbenzoate <=> 3,4-Dihydroxy-5-polyprenylbenzoate. 4-Hydroxy-3-polyprenylbenzoate + 2 Reduced [2Fe-2S] ferredoxin + Oxygen + 2 H+ <=> 3,4-Dihydroxy-5-polyprenylbenzoate + 2 Oxidized [2Fe-2S] ferredoxin + H2O (R08770, EC 1.14.15.45). Catalysed by 4-hydroxy-3-polyprenylbenzoate 5-hydroxylase / 2-methoxy-6-polyprenylphenol 4-hydroxylase: DICSQDRAFT_167176.
* 3,4-Dihydroxy-5-polyprenylbenzoate <=> 3-Methoxy-4-hydroxy-5-polyprenylbenzoate. 3,4-Dihydroxy-5-polyprenylbenzoate + S-Adenosyl-L-methionine <=> 3-Methoxy-4-hydroxy-5-polyprenylbenzoate + S-Adenosyl-L-homocysteine (R08771, EC 2.1.1.114). Catalysed by polyprenyldihydroxybenzoate methyltransferase / 3-demethylubiquinol 3-O-methyltransferase: DICSQDRAFT_100783.

Name of this pathway: Biosynthesis of secondary metabolites - Dichomitus squalens
KEGG pathway dsq01110
